Shikimate pathway in Arabidopsis thaliana
Subsystem of Arnold2014_fum2_Cntl_Loopless_Rmax (HAHerrmann/FluxSamplingCol0Fum2), a genome-scale metabolic model of Arabidopsis thaliana. It holds 7 reactions and 10 genes.

1. DAHP synthase, EC 2.5.1.54
   H2O, water + Phosphoenolpyruvate + Erythrose 4-phosphate → Orthophosphate + 3-Deoxy-D-arabino-heptulosonate-7-phosphate  (chloroplast)
   Genes: AT1G22410 or DHS1 [AT4G39980] or DHS2 [AT4G33510]

2. DHQ synthase, EC 4.2.3.4
   3-Deoxy-D-arabino-heptulosonate-7-phosphate → Orthophosphate + 3-Dehydroquinate  (chloroplast)
   Genes: AT5G66120

3. DHQ dehydratase, EC 4.2.1.10
   3-Dehydroquinate → 3-Dehydroshikimate + H2O, water  (chloroplast)
   Genes: MEE32 [AT3G06350]

4. SA dehydrogenase, EC 1.1.1.25
   H+, proton + 3-Dehydroshikimate + NADPH → NADP+ + Shikimate  (chloroplast)
   Genes: MEE32 [AT3G06350]

5. SA kinase, EC 2.7.1.71
   Shikimate + ATP → H+, proton + Shikimate 3-phosphate + ADP  (chloroplast)
   Genes: SK1 [AT2G21940] or SK2 [AT4G39540]

6. EPSP synthase, EC 2.5.1.19
   Phosphoenolpyruvate + Shikimate 3-phosphate → Orthophosphate + 5-Enolpyruvyl-shikimate-3-phosphate  (chloroplast)
   Genes: AT2G45300 or AT1G48860

7. CHR synthase, EC 4.2.3.5
   5-Enolpyruvyl-shikimate-3-phosphate → Orthophosphate + Chorismate  (chloroplast)
   Genes: EMB1144 [AT1G48850]

Genes: AT1G22410, DHS1, DHS2, AT5G66120, MEE32, SK1, SK2, AT2G45300, AT1G48860, EMB1144